Microbial metabolism in diverse environments - Salmonella bongori serovar 48:z41:-- (part 2 of 2)
KEGG pathway sbv01120
Organism: Salmonella bongori serovar 48:z41:-- (Prokaryotes > Bacteria > Enterobacteria > Salmonella)
Genes are placed on KEGG's reference pathway by orthology. The organism may not use every step.

[Further reactions]
- L-Glutamate <=> L-Glutamine. 2 L-Glutamate + NADP+ <=> L-Glutamine + 2-Oxoglutarate + NADPH + H+ (R00114, EC 1.4.1.13). Catalysed by glutamate synthase (NADPH) large chain: gltB; glutamate synthase (NADPH) small chain: N643_14610.
- L-Glutamate <=> 2-Oxoglutarate. L-Glutamate + NAD+ + H2O <=> 2-Oxoglutarate + Ammonia + NADH + H+ (R00243, EC 1.4.1.3). Catalysed by glutamate dehydrogenase (NAD(P)+): N643_08020.
- 2-Oxoglutarate <=> Succinyl-CoA. 2-Oxoglutarate + CoA + NAD+ <=> Succinyl-CoA + CO2 + NADH + H+ (R08549, EC 1.2.1.105). Catalysed by 2-oxoglutarate dehydrogenase E1 component: N643_03165; dihydrolipoyl dehydrogenase: N643_00715.
- 4-Aminobutanoate <=> Succinate semialdehyde. 4-Aminobutanoate + 2-Oxoglutarate <=> Succinate semialdehyde + L-Glutamate (R01648, EC 2.6.1.19). Catalysed by 4-aminobutyrate aminotransferase: N643_15705; 4-aminobutyrate aminotransferase / (S)-3-amino-2-methylpropionate transaminase / 5-aminovalerate transaminase: N643_11795.
- L-Glutamate <=> L-Glutamyl-tRNA(Glu). tRNA(Glu) + L-Glutamate + ATP <=> L-Glutamyl-tRNA(Glu) + Diphosphate + AMP (R05578, EC 6.1.1.17). Catalysed by glutamyl-tRNA synthetase: gltX (N643_10770).
- L-Glutamyl-tRNA(Glu) <=> (S)-4-Amino-5-oxopentanoate. L-Glutamyl-tRNA(Glu) + NADPH + H+ <=> (S)-4-Amino-5-oxopentanoate + tRNA(Glu) + NADP+ (R04109, EC 1.2.1.70). Catalysed by glutamyl-tRNA reductase: hemA (N643_07920).
- 5-Aminolevulinate <=> Porphobilinogen. 2 5-Aminolevulinate <=> Porphobilinogen + 2 H2O (R00036, EC 4.2.1.24). Catalysed by porphobilinogen synthase: N643_01555.
- Porphobilinogen <=> Hydroxymethylbilane. 4 Porphobilinogen + H2O <=> Hydroxymethylbilane + 4 Ammonia (R00084, EC 2.5.1.61). Catalysed by hydroxymethylbilane synthase: hemC (N643_17400).
- Hydroxymethylbilane <=> Uroporphyrinogen III. Hydroxymethylbilane <=> Uroporphyrinogen III + H2O (R03165, EC 4.2.1.75). Catalysed by uroporphyrinogen-III synthase: hemD (N643_17395).
- Uroporphyrinogen III <=> Precorrin 2. 2 S-Adenosyl-L-methionine + Uroporphyrinogen III <=> 2 S-Adenosyl-L-homocysteine + Precorrin 2 (R03194, EC 2.1.1.107). Catalysed by uroporphyrin-III C-methyltransferase / precorrin-2 dehydrogenase / sirohydrochlorin ferrochelatase: cysG (N643_15305); uroporphyrin-III C-methyltransferase: N643_17390.
- Precorrin 2 <=> Sirohydrochlorin. Precorrin 2 + NAD+ <=> Sirohydrochlorin + NADH + H+ (R03947, EC 1.3.1.76). Catalysed by uroporphyrin-III C-methyltransferase / precorrin-2 dehydrogenase / sirohydrochlorin ferrochelatase: cysG.
- 3-Phospho-D-glycerate <=> 3-Phosphonooxypyruvate. 3-Phospho-D-glycerate + NAD+ <=> 3-Phosphonooxypyruvate + NADH + H+ (R01513, EC 1.1.1.95). Catalysed by D-3-phosphoglycerate dehydrogenase / 2-oxoglutarate reductase: N643_13025.
- Glycerone phosphate <=> Methylglyoxal. Glycerone phosphate <=> Methylglyoxal + Orthophosphate (R01016, EC 4.2.3.3). Catalysed by methylglyoxal synthase: mgsA (N643_04370).
- D-Ribose 5-phosphate <=> 5-Phospho-alpha-D-ribose 1-diphosphate. ATP + D-Ribose 5-phosphate <=> AMP + 5-Phospho-alpha-D-ribose 1-diphosphate (R01049, EC 2.7.6.1). Catalysed by ribose-phosphate pyrophosphokinase: N643_07935.
- L-Serine <=> O-Acetyl-L-serine. L-Serine + Acetyl-CoA <=> O-Acetyl-L-serine + CoA (R00586, EC 2.3.1.30). Catalysed by serine O-acetyltransferase: cysE (N643_16315).
- Hydrogen sulfide + O-Acetyl-L-serine <=> Acetate + L-Cysteine. O-Acetyl-L-serine + Hydrogen sulfide <=> L-Cysteine + Acetate (R00897, EC 2.5.1.47). Catalysed by cysteine synthase: N643_01925, N643_10825.
- L-Serine <=> 5,10-Methylenetetrahydromethanopterin. L-Serine + 5,6,7,8-Tetrahydromethanopterin <=> 5,10-Methylenetetrahydromethanopterin + Glycine + H2O (R09099, EC 2.1.2.1). Catalysed by glycine hydroxymethyltransferase: glyA.
- 2-Phospho-D-glycerate <=> 3-Phospho-D-glycerate (R01518, EC 5.4.2.11, 5.4.2.12). Catalysed by 2,3-bisphosphoglycerate-dependent phosphoglycerate mutase: gpmA (N643_03320); 2,3-bisphosphoglycerate-independent phosphoglycerate mutase: N643_16340; 2,3-bisphosphoglycerate-dependent phosphoglycerate mutase: N643_20525.
- alpha-D-Glucose 6-phosphate <=> beta-D-Fructose 6-phosphate (R02740, EC 5.3.1.9). Catalysed by glucose-6-phosphate isomerase: pgi.
- 4-Maleylacetoacetate <=> 4-Fumarylacetoacetate (R03181, EC 5.2.1.2). Catalysed by maleylacetoacetate isomerase: N643_09690.
- 2,5-Dihydroxybenzoate <=> Maleylpyruvate. 2,5-Dihydroxybenzoate + Oxygen <=> Maleylpyruvate (R02656, EC 1.13.11.4). Catalysed by gentisate 1,2-dioxygenase: N643_09700.
- 3-Fumarylpyruvate <=> Fumarate + Pyruvate. 3-Fumarylpyruvate + H2O <=> Fumarate + Pyruvate (R01085, EC 3.7.1.20). Catalysed by fumarylpyruvate hydrolase: N643_09695.
- 4-Hydroxybenzoate <=> Phenol. 4-Hydroxybenzoate <=> Phenol + CO2 (R01238, EC 4.1.1.61). Catalysed by vanillate/4-hydroxybenzoate decarboxylase subunit C: N643_12410; flavin prenyltransferase: N643_10490, N643_12405; vanillate/4-hydroxybenzoate decarboxylase subunit D: N643_12415.
- Formate <=> CO2. Formate + NAD+ <=> H+ + CO2 + NADH (R00519, EC 1.17.1.9). Catalysed by formate dehydrogenase major subunit: N643_17830, N643_17835; formate dehydrogenase iron-sulfur subunit: N643_17825; formate dehydrogenase subunit gamma: N643_17820.
- 3-Hydroxybenzoate <=> 2,5-Dihydroxybenzoate. 3-Hydroxybenzoate + Oxygen + NADH + H+ <=> 2,5-Dihydroxybenzoate + NAD+ + H2O (R02589, EC 1.14.13.24). Catalysed by 3-hydroxybenzoate 6-monooxygenase: N643_09685.
- S-(Hydroxymethyl)glutathione <=> S-Formylglutathione. S-(Hydroxymethyl)glutathione + NAD+ <=> S-Formylglutathione + NADH + H+ (R06983, EC 1.1.1.284). Catalysed by S-(hydroxymethyl)glutathione dehydrogenase / alcohol dehydrogenase: N643_07020.
- D-Gluconic acid <=> 6-Phospho-D-gluconate. ATP + D-Gluconic acid <=> ADP + 6-Phospho-D-gluconate (R01737, EC 2.7.1.12). Catalysed by gluconokinase: gntK (N643_15580), idnK (N643_19760).
- D-Gluconic acid <=> 2-Keto-D-gluconic acid. D-Gluconic acid + NADP+ <=> 2-Keto-D-gluconic acid + NADPH + H+ (R01739, EC 1.1.1.215). Catalysed by glyoxylate/hydroxypyruvate/2-ketogluconate reductase: N643_16115.
- 2-Dehydro-3-deoxy-D-gluconate <=> (4S)-4,6-Dihydroxy-2,5-dioxohexanoate. 2-Dehydro-3-deoxy-D-gluconate + NAD+ <=> (4S)-4,6-Dihydroxy-2,5-dioxohexanoate + NADH + H+ (R01542, EC 1.1.1.127). Catalysed by 2-dehydro-3-deoxy-D-gluconate 5-dehydrogenase: N643_12855.
- L-Aspartate 4-semialdehyde <=> (2S,4S)-4-Hydroxy-2,3,4,5-tetrahydrodipicolinate. L-Aspartate 4-semialdehyde + Pyruvate <=> (2S,4S)-4-Hydroxy-2,3,4,5-tetrahydrodipicolinate + H2O (R10147, EC 4.3.3.7). Catalysed by 4-hydroxy-tetrahydrodipicolinate synthase: N643_11035.
- 3-Hydroxypimeloyl-CoA <=> 3-Oxopimeloyl-CoA. 3-Hydroxypimeloyl-CoA + NAD+ <=> 3-Oxopimeloyl-CoA + NADH + H+ (R05305, EC 1.1.1.35). Catalysed by 3-hydroxyacyl-CoA dehydrogenase / enoyl-CoA hydratase / 3-hydroxybutyryl-CoA epimerase: fadJ; 3-hydroxyacyl-CoA dehydrogenase / enoyl-CoA hydratase / 3-hydroxybutyryl-CoA epimerase / enoyl-CoA isomerase: fadB.
- 3-Oxopimeloyl-CoA <=> Glutaryl-CoA. 3-Oxopimeloyl-CoA + CoA <=> Glutaryl-CoA + Acetyl-CoA (R05586, EC 2.3.1.16). Catalysed by acetyl-CoA acyltransferase: fadI, fadA.
- 5-Hydroxyisourate <=> 5-Hydroxy-2-oxo-4-ureido-2,5-dihydro-1H-imidazole-5-carboxylate. 5-Hydroxyisourate + H2O <=> 5-Hydroxy-2-oxo-4-ureido-2,5-dihydro-1H-imidazole-5-carboxylate (R06601, EC 3.5.2.17). Catalysed by 5-hydroxyisourate hydrolase: N643_04495.
- Ammonia <=> L-Glutamine. ATP + L-Glutamate + Ammonia <=> ADP + Orthophosphate + L-Glutamine (R00253, EC 6.3.1.2). Catalysed by glutamine synthetase: glnA (N643_17710).
- 3'-Phosphoadenylyl sulfate <=> Adenylyl sulfate. 3'-Phosphoadenylyl sulfate + H2O <=> Adenylyl sulfate + Orthophosphate (R00508, EC 3.1.3.7). Catalysed by 3'(2'), 5'-bisphosphate nucleotidase: N643_19475.
- O-Succinyl-L-homoserine + Hydrogen sulfide <=> L-Homocysteine + Succinate (R01288, EC 2.5.1.48). Catalysed by cystathionine gamma-synthase: N643_18095.
- Thiosulfate <=> Sulfite. Thiosulfate + Cyanide ion <=> Sulfite + Thiocyanate (R01931, EC 2.8.1.1). Catalysed by thiosulfate/3-mercaptopyruvate sulfurtransferase: N643_11235; thiosulfate sulfurtransferase: N643_15530.
- Thiosulfate <=> Hydrogen sulfide. Thiosulfate + Menaquinol <=> Sulfite + Hydrogen sulfide + Menaquinone (R10149, EC 1.8.5.5). Catalysed by thiosulfate reductase / polysulfide reductase chain A: N643_09165.
- Carbamoyl phosphate <=> Ammonia + CO2. ATP + Ammonia + HCO3- <=> ADP + Carbamoyl phosphate + H2O (R00150, EC 2.7.2.2). Catalysed by carbamate kinase: N643_13105, N643_19670.
- D-Glucose 1-phosphate <=> UDP-glucose. UTP + D-Glucose 1-phosphate <=> Diphosphate + UDP-glucose (R00289, EC 2.7.7.9). Catalysed by UTP--glucose-1-phosphate uridylyltransferase: N643_07785, N643_09325.
- UDP-glucose <=> UDP-glucuronate. UDP-glucose + H2O + 2 NAD+ <=> UDP-glucuronate + 2 NADH + 2 H+ (R00286, EC 1.1.1.22). Catalysed by UDPglucose 6-dehydrogenase: N643_09240.
- O-Phospho-L-serine <=> L-Serine. O-Phospho-L-serine + H2O <=> L-Serine + Orthophosphate (R00582, EC 3.1.3.3). Catalysed by phosphoserine phosphatase: N643_20490.
- (R)-Lactate <=> Pyruvate. (R)-Lactate + NAD+ <=> Pyruvate + NADH + H+ (R00704, EC 1.1.1.28). Catalysed by D-lactate dehydrogenase (quinone): N643_09640; D-lactate dehydrogenase: N643_07150.
- Ethanol <=> Acetaldehyde. Ethanol + NADP+ <=> Acetaldehyde + NADPH + H+ (R00746, EC 1.1.1.2). Catalysed by alcohol/geraniol dehydrogenase (NADP+): N643_19765.
- Ethanol <=> Acetaldehyde. Ethanol + NAD+ <=> Acetaldehyde + NADH + H+ (R00754, EC 1.1.1.1). Catalysed by alcohol dehydrogenase: N643_17870; S-(hydroxymethyl)glutathione dehydrogenase / alcohol dehydrogenase: N643_07020; acetaldehyde dehydrogenase / alcohol dehydrogenase: N643_07770; alcohol dehydrogenase, propanol-preferring: adhP (N643_06675); alcohol dehydrogenase: N643_17870, N643_16215.
- D-Fructose 1-phosphate <=> Glycerone phosphate. D-Fructose 1-phosphate <=> Glycerone phosphate + D-Glyceraldehyde (R02568, EC 4.1.2.13). Catalysed by fructose-bisphosphate aldolase, class II: N643_13110; fructose-bisphosphate aldolase, class I: N643_09510.
- D-Glucose 1-phosphate <=> alpha-D-Glucose. D-Glucose 1-phosphate + H2O <=> alpha-D-Glucose + Orthophosphate (R00947, EC 3.1.3.10). Catalysed by glucose-1-phosphatase: N643_04545; glucose-1-phosphatase: N643_17775.
- alpha-D-Glucose <=> beta-D-Glucose (R01602, EC 5.1.3.3). Catalysed by aldose 1-epimerase: galM (N643_03325), N643_17740.
- beta-D-Glucose <=> beta-D-Glucose 6-phosphate. ATP + beta-D-Glucose <=> ADP + beta-D-Glucose 6-phosphate (R01600, EC 2.7.1.2). Catalysed by glucokinase: glk (N643_10710).
- alpha-D-Glucose <=> alpha-D-Glucose 6-phosphate. ATP + alpha-D-Glucose <=> ADP + alpha-D-Glucose 6-phosphate (R01786, EC 2.7.1.2). Catalysed by glucokinase: glk.
- D-Glucose 1-phosphate <=> alpha-D-Glucose 6-phosphate (R00959, EC 5.4.2.2). Catalysed by phosphoglucomutase: N643_02965.
- Butanal <=> Butanoyl-CoA. Butanal + CoA + NAD+ <=> Butanoyl-CoA + NADH + H+ (R01172, EC 1.2.1.10). Catalysed by acetaldehyde dehydrogenase / alcohol dehydrogenase: N643_07770.
- Benzoyl phosphate <=> Benzoate. Benzoyl phosphate + H2O <=> Benzoate + Orthophosphate (R01421, EC 3.6.1.7). Catalysed by acylphosphatase: N643_04405.
- D-Glucuronate <=> D-Fructuronate (R01482, EC 5.3.1.12). Catalysed by glucuronate isomerase: N643_13605, N643_14080.
- Pyridoxamine <=> Pyridoxal. Pyridoxamine + H2O + Oxygen <=> Pyridoxal + Ammonia + Hydrogen peroxide (R01710, EC 1.4.3.5). Catalysed by pyridoxamine 5'-phosphate oxidase: N643_06085.
- Pyridoxine <=> Pyridoxal. Pyridoxine + Oxygen <=> Pyridoxal + Hydrogen peroxide (R01711, EC 1.4.3.5). Catalysed by pyridoxamine 5'-phosphate oxidase: N643_06085.
- L-Homoserine <=> O-Phospho-L-homoserine. ATP + L-Homoserine <=> ADP + O-Phospho-L-homoserine (R01771, EC 2.7.1.39). Catalysed by homoserine kinase: N643_00010.
- O-Phospho-L-homoserine <=> L-Threonine. O-Phospho-L-homoserine + H2O <=> L-Threonine + Orthophosphate (R01466, EC 4.2.3.1). Catalysed by threonine synthase: N643_00015.
- L-Threonine <=> Glycine. L-Threonine <=> Glycine + Acetaldehyde (R00751, EC 4.1.2.48). Catalysed by threonine aldolase: N643_03935.
- L-Homoserine <=> L-Aspartate 4-semialdehyde. L-Homoserine + NAD+ <=> L-Aspartate 4-semialdehyde + NADH + H+ (R01773, EC 1.1.1.3). Catalysed by bifunctional aspartokinase / homoserine dehydrogenase 1: thrA; bifunctional aspartokinase / homoserine dehydrogenase 2: metL.
- L-Homoserine <=> L-Aspartate 4-semialdehyde. L-Homoserine + NADP+ <=> L-Aspartate 4-semialdehyde + NADPH + H+ (R01775, EC 1.1.1.3). Catalysed by bifunctional aspartokinase / homoserine dehydrogenase 1: thrA; bifunctional aspartokinase / homoserine dehydrogenase 2: metL.
- L-Homoserine <=> O-Succinyl-L-homoserine. Succinyl-CoA + L-Homoserine <=> CoA + O-Succinyl-L-homoserine (R01777, EC 2.3.1.46). Catalysed by homoserine O-succinyltransferase/O-acetyltransferase: N643_18430.
- Pectin <=> Pectate. Pectin + n H2O <=> n Methanol + Pectate (R02362, EC 3.1.1.11). Catalysed by pectinesterase: N643_03405.
- L-Rhamnose <=> L-Rhamnulose (R02437, EC 5.3.1.14). Catalysed by L-rhamnose isomerase: N643_17880.
- L-Rhamnulose <=> L-Rhamnulose 1-phosphate. ATP + L-Rhamnulose <=> ADP + L-Rhamnulose 1-phosphate (R03014, EC 2.7.1.5). Catalysed by rhamnulokinase: rhaB (N643_17885).
- L-Rhamnulose 1-phosphate <=> (S)-Lactaldehyde + Glycerone phosphate. L-Rhamnulose 1-phosphate <=> Glycerone phosphate + (S)-Lactaldehyde (R02263, EC 4.1.2.19). Catalysed by rhamnulose-1-phosphate aldolase: N643_17875.
- D-Mannonate <=> D-Fructuronate. D-Mannonate + NAD+ <=> D-Fructuronate + NADH + H+ (R02454, EC 1.1.1.57). Catalysed by fructuronate reductase: N643_06390, N643_13600.
- Trimethylamine N-oxide <=> Trimethylamine. Trimethylamine + 2 Ferricytochrome c + H2O <=> Trimethylamine N-oxide + 2 Ferrocytochrome c + 2 H+ (R02560, EC 1.7.2.3). Catalysed by trimethylamine-N-oxide reductase (cytochrome c): N643_09865, N643_16880.
- LL-2,6-Diaminoheptanedioate <=> meso-2,6-Diaminoheptanedioate (R02735, EC 5.1.1.7). Catalysed by diaminopimelate epimerase: dapF (N643_17420).
- meso-2,6-Diaminoheptanedioate <=> L-Lysine. meso-2,6-Diaminoheptanedioate <=> L-Lysine + CO2 (R00451, EC 4.1.1.20). Catalysed by diaminopimelate decarboxylase: N643_12830.
- Oxamate + Carbamoyl phosphate <=> Oxalureate. Carbamoyl phosphate + Oxamate <=> Orthophosphate + Oxalureate (R02937, EC 2.1.3.5). Catalysed by oxamate carbamoyltransferase subunit AllF: N643_13095.
- D-Fructose <=> D-Fructose 1-phosphate. Protein N(pi)-phospho-L-histidine + D-Fructose <=> Protein histidine + D-Fructose 1-phosphate (R03232, EC 2.7.1.202). Catalysed by fructose PTS system EIIBC or EIIC component: N643_09830.
- 2-Carboxy-2,5-dihydro-5-oxofuran-2-acetate <=> 2-Oxo-2,3-dihydrofuran-5-acetate. 2-Carboxy-2,5-dihydro-5-oxofuran-2-acetate <=> 2-Oxo-2,3-dihydrofuran-5-acetate + CO2 (R03470, EC 4.1.1.44). Catalysed by 4-carboxymuconolactone decarboxylase: N643_07245.
- Geraniol <=> Geranial. Geraniol + NADP+ <=> Geranial + NADPH + H+ (R03581, EC 1.1.1.183). Catalysed by alcohol/geraniol dehydrogenase (NADP+): N643_19765.
- 7-Methyl-3-oxo-6-octenoyl-CoA <=> 5-Methylhex-4-enoyl-CoA + Acetyl-CoA. 7-Methyl-3-oxo-6-octenoyl-CoA + CoA <=> 5-Methylhex-4-enoyl-CoA + Acetyl-CoA (R08091, EC 2.3.1.16). Catalysed by acetyl-CoA acyltransferase: fadI, fadA.
- (2E)-5-Methylhexa-2,4-dienoyl-CoA <=> 3-Hydroxy-5-methylhex-4-enoyl-CoA. (2E)-5-Methylhexa-2,4-dienoyl-CoA + H2O <=> 3-Hydroxy-5-methylhex-4-enoyl-CoA (R08093, EC 4.2.1.17). Catalysed by 3-hydroxyacyl-CoA dehydrogenase / enoyl-CoA hydratase / 3-hydroxybutyryl-CoA epimerase: fadJ; 3-hydroxyacyl-CoA dehydrogenase / enoyl-CoA hydratase / 3-hydroxybutyryl-CoA epimerase / enoyl-CoA isomerase: fadB.
- 3-Hydroxy-5-methylhex-4-enoyl-CoA <=> 5-Methyl-3-oxo-4-hexenoyl-CoA. 3-Hydroxy-5-methylhex-4-enoyl-CoA + NAD+ <=> 5-Methyl-3-oxo-4-hexenoyl-CoA + NADH + H+ (R08094, EC 1.1.1.35). Catalysed by 3-hydroxyacyl-CoA dehydrogenase / enoyl-CoA hydratase / 3-hydroxybutyryl-CoA epimerase: fadJ; 3-hydroxyacyl-CoA dehydrogenase / enoyl-CoA hydratase / 3-hydroxybutyryl-CoA epimerase / enoyl-CoA isomerase: fadB.
- 5-Methyl-3-oxo-4-hexenoyl-CoA <=> 3-Methylcrotonyl-CoA. 5-Methyl-3-oxo-4-hexenoyl-CoA + CoA <=> 3-Methylcrotonyl-CoA + Acetyl-CoA (R08095, EC 2.3.1.16). Catalysed by acetyl-CoA acyltransferase: fadI, fadA.
- O-Phospho-L-serine <=> 3-Phosphonooxypyruvate. O-Phospho-L-serine + 2-Oxoglutarate <=> 3-Phosphonooxypyruvate + L-Glutamate (R04173, EC 2.6.1.52). Catalysed by phosphoserine aminotransferase: N643_04145.
- 2,3,4,5-Tetrahydrodipicolinate <=> (2S,4S)-4-Hydroxy-2,3,4,5-tetrahydrodipicolinate. 2,3,4,5-Tetrahydrodipicolinate + NAD+ + H2O <=> (2S,4S)-4-Hydroxy-2,3,4,5-tetrahydrodipicolinate + NADH + H+ (R04198, EC 1.17.1.8). Catalysed by 4-hydroxy-tetrahydrodipicolinate reductase: N643_00230.
- 2,3,4,5-Tetrahydrodipicolinate <=> (2S,4S)-4-Hydroxy-2,3,4,5-tetrahydrodipicolinate. 2,3,4,5-Tetrahydrodipicolinate + NADP+ + H2O <=> (2S,4S)-4-Hydroxy-2,3,4,5-tetrahydrodipicolinate + NADPH + H+ (R04199, EC 1.17.1.8). Catalysed by 4-hydroxy-tetrahydrodipicolinate reductase: N643_00230.
- Protoanemonin <=> cis-Acetylacrylate. Protoanemonin + H2O <=> cis-Acetylacrylate (R05510, EC 3.1.1.45). Catalysed by carboxymethylenebutenolidase: N643_17525.
- 2,3,4,5-Tetrahydrodipicolinate <=> N-Succinyl-2-L-amino-6-oxoheptanedioate. Succinyl-CoA + 2,3,4,5-Tetrahydrodipicolinate + H2O <=> CoA + N-Succinyl-2-L-amino-6-oxoheptanedioate (R04365, EC 2.3.1.117). Catalysed by 2,3,4,5-tetrahydropyridine-2,6-dicarboxylate N-succinyltransferase: dapD (N643_00990).
- N-Succinyl-LL-2,6-diaminoheptanedioate <=> N-Succinyl-2-L-amino-6-oxoheptanedioate. N-Succinyl-LL-2,6-diaminoheptanedioate + 2-Oxoglutarate <=> N-Succinyl-2-L-amino-6-oxoheptanedioate + L-Glutamate (R04475, EC 2.6.1.17). Catalysed by acetylornithine/N-succinyldiaminopimelate aminotransferase: argD (N643_15260).
- cis-4-Carboxymethylenebut-2-en-4-olide <=> 2-Maleylacetate. cis-4-Carboxymethylenebut-2-en-4-olide + H2O <=> 2-Maleylacetate (R03893, EC 3.1.1.45). Catalysed by carboxymethylenebutenolidase: N643_17525.
- trans-3-Chloro-2-propene-1-ol <=> trans-3-Chloroallyl aldehyde. trans-3-Chloro-2-propene-1-ol + NAD+ <=> trans-3-Chloroallyl aldehyde + NADH + H+ (R05233, EC 1.1.1.1). Catalysed by alcohol dehydrogenase: N643_17870; S-(hydroxymethyl)glutathione dehydrogenase / alcohol dehydrogenase: N643_07020; acetaldehyde dehydrogenase / alcohol dehydrogenase: N643_07770; alcohol dehydrogenase, propanol-preferring: adhP; alcohol dehydrogenase: N643_17870, N643_16215.
- cis-3-Chloro-2-propene-1-ol <=> cis-3-Chloroallyl aldehyde. cis-3-Chloro-2-propene-1-ol + NAD+ <=> cis-3-Chloroallyl aldehyde + NADH + H+ (R05234, EC 1.1.1.1). Catalysed by alcohol dehydrogenase: N643_17870; S-(hydroxymethyl)glutathione dehydrogenase / alcohol dehydrogenase: N643_07020; acetaldehyde dehydrogenase / alcohol dehydrogenase: N643_07770; alcohol dehydrogenase, propanol-preferring: adhP; alcohol dehydrogenase: N643_17870, N643_16215.
- Benzoylacetyl-CoA <=> Benzoyl-CoA. Benzoylacetyl-CoA + CoA <=> Benzoyl-CoA + Acetyl-CoA (R05506, EC 2.3.1.16). Catalysed by acetyl-CoA acyltransferase: fadI, fadA.
- cis-2-Chloro-4-carboxymethylenebut-2-en-1,4-olide <=> 2-Chloromaleylacetate. cis-2-Chloro-4-carboxymethylenebut-2-en-1,4-olide + H2O <=> 2-Chloromaleylacetate (R05511, EC 3.1.1.45). Catalysed by carboxymethylenebutenolidase: N643_17525.
- trans-4-Carboxymethylenebut-2-en-4-olide <=> 2-Maleylacetate. trans-4-Carboxymethylenebut-2-en-4-olide + H2O <=> 2-Maleylacetate (R06838, EC 3.1.1.45). Catalysed by carboxymethylenebutenolidase: N643_17525.
- D-Mannonate <=> 2-Dehydro-3-deoxy-D-gluconate. D-Mannonate <=> 2-Dehydro-3-deoxy-D-gluconate + H2O (R05606, EC 4.2.1.8). Catalysed by mannonate dehydratase: N643_13595; mannonate dehydratase: N643_06375.
- 2,5-Dichloro-carboxymethylenebut-2-en-4-olide <=> 2,5-Dichloro-4-oxohex-2-enedioate. 2,5-Dichloro-carboxymethylenebut-2-en-4-olide + H2O <=> 2,5-Dichloro-4-oxohex-2-enedioate (R06835, EC 3.1.1.45). Catalysed by carboxymethylenebutenolidase: N643_17525.
- 1-Hydroxymethylnaphthalene <=> 1-Naphthaldehyde. 1-Hydroxymethylnaphthalene + NAD+ <=> 1-Naphthaldehyde + NADH + H+ (R06917, EC 1.1.1.1). Catalysed by alcohol dehydrogenase: N643_17870; S-(hydroxymethyl)glutathione dehydrogenase / alcohol dehydrogenase: N643_07020; acetaldehyde dehydrogenase / alcohol dehydrogenase: N643_07770; alcohol dehydrogenase, propanol-preferring: adhP; alcohol dehydrogenase: N643_17870, N643_16215.
- (2-Naphthyl)methanol <=> 2-Naphthaldehyde. (2-Naphthyl)methanol + NAD+ <=> 2-Naphthaldehyde + NADH + H+ (R06927, EC 1.1.1.1). Catalysed by alcohol dehydrogenase: N643_17870; S-(hydroxymethyl)glutathione dehydrogenase / alcohol dehydrogenase: N643_07020; acetaldehyde dehydrogenase / alcohol dehydrogenase: N643_07770; alcohol dehydrogenase, propanol-preferring: adhP; alcohol dehydrogenase: N643_17870, N643_16215.
- Trinitrotoluene <=> 4-Hydroxylamino-2,6-dinitrotoluene. Trinitrotoluene + 2 NADPH + 2 H+ <=> 4-Hydroxylamino-2,6-dinitrotoluene + 2 NADP+ + H2O (R08014, EC 1.-.-.-). Catalysed by nitroreductase / dihydropteridine reductase: N643_02410; N-ethylmaleimide reductase: N643_06030.
- 2,4-Diamino-6-nitrotoluene <=> 2,4-Diamino-6-hydroxylaminotoluene (R08034, EC 1.12.99.6). Catalysed by hydrogenase large subunit: N643_06540, N643_07980, N643_13670; hydrogenase small subunit: N643_06545, N643_07975, N643_13685.
- Trinitrotoluene <=> 4-Hydroxylamino-2,6-dinitrotoluene. Trinitrotoluene + 2 NADH + 2 H+ <=> 4-Hydroxylamino-2,6-dinitrotoluene + 2 NAD+ + H2O (R08017, EC 1.-.-.-). Catalysed by nitroreductase / dihydropteridine reductase: N643_02410; N-ethylmaleimide reductase: N643_06030.
- Trinitrotoluene <=> 2-Hydroxylamino-4,6-dinitrotoluene. Trinitrotoluene + 2 NADH + 2 H+ <=> 2-Hydroxylamino-4,6-dinitrotoluene + 2 NAD+ + H2O (R08042, EC 1.-.-.-). Catalysed by nitroreductase / dihydropteridine reductase: N643_02410; N-ethylmaleimide reductase: N643_06030.
- Nerol <=> cis-Citral. Nerol + NADP+ <=> cis-Citral + NADPH + H+ (R08083, EC 1.1.1.183). Catalysed by alcohol/geraniol dehydrogenase (NADP+): N643_19765.
- 5-Fluoromuconolactone <=> 2-Maleylacetate. 5-Fluoromuconolactone + H2O <=> 2-Maleylacetate + Hydrofluoric acid (R08120, EC 3.1.1.45). Catalysed by carboxymethylenebutenolidase: N643_17525.
- 4-Fluoromuconolactone <=> 2-Maleylacetate. 4-Fluoromuconolactone + H2O <=> 2-Maleylacetate + Hydrofluoric acid (R08121, EC 3.1.1.45). Catalysed by carboxymethylenebutenolidase: N643_17525.
- 2,3,5-Trichlorodienelactone <=> 2,3,5-Trichloromaleylacetate. 2,3,5-Trichlorodienelactone + H2O <=> 2,3,5-Trichloromaleylacetate (R09136, EC 3.1.1.45). Catalysed by carboxymethylenebutenolidase: N643_17525.
- 3-Chloro-2-methyldienelactone <=> 3-Chloro-2-methylmaleylacetate. 3-Chloro-2-methyldienelactone + H2O <=> 3-Chloro-2-methylmaleylacetate (R09220, EC 3.1.1.45). Catalysed by carboxymethylenebutenolidase: N643_17525.
- 2-Chloro-5-methyl-cis-dienelactone <=> 2-Chloro-5-methylmaleylacetate. 2-Chloro-5-methyl-cis-dienelactone + H2O <=> 2-Chloro-5-methylmaleylacetate (R09222, EC 3.1.1.45). Catalysed by carboxymethylenebutenolidase: N643_17525.
- 2-Amino-2-deoxy-D-gluconate <=> D-Glucosaminate-6-phosphate. 2-Amino-2-deoxy-D-gluconate + Protein N(pi)-phospho-L-histidine <=> D-Glucosaminate-6-phosphate + Protein histidine (R10407, EC 2.7.1.203). Catalysed by D-glucosaminate PTS system EIIA component: N643_16645; D-glucosaminate PTS system EIIB component: N643_16640; D-glucosaminate PTS system EIIC component: N643_16635; D-glucosaminate PTS system EIID component: N643_16630.
- D-Glucosaminate-6-phosphate <=> 2-Dehydro-3-deoxy-6-phospho-D-gluconate. D-Glucosaminate-6-phosphate <=> 2-Dehydro-3-deoxy-6-phospho-D-gluconate + Ammonia (R10408, EC 4.3.1.29). Catalysed by D-glucosaminate-6-phosphate ammonia-lyase: N643_16625.
- 3,24-Dioxocholest-4-en-26-oyl-CoA <=> 3-Oxochol-4-en-24-oyl-CoA. 3,24-Dioxocholest-4-en-26-oyl-CoA + CoA <=> 3-Oxochol-4-en-24-oyl-CoA + Propanoyl-CoA (R13467, EC 2.3.1.16). Catalysed by acetyl-CoA acyltransferase: fadI, fadA.
- 3,22-Dioxochol-4-en-24-oyl-CoA <=> 3-Oxopregnene-20-carboxyl-CoA. 3,22-Dioxochol-4-en-24-oyl-CoA + CoA <=> 3-Oxopregnene-20-carboxyl-CoA + Acetyl-CoA (R13471, EC 2.3.1.16). Catalysed by acetyl-CoA acyltransferase: fadI, fadA.
- 3-[(3aS,4S,5R,7aS)-5-Hydroxy-7a-methyl-1-oxooctahydro-1H-inden-4-yl]-3-oxopropanoyl-CoA <=> (3aS,4S,5R,7aS)-5-Hydroxy-7a-methyl-1-oxooctahydro-1H-indene-4-carboxyl-CoA + Acetyl-CoA. 3-[(3aS,4S,5R,7aS)-5-Hydroxy-7a-methyl-1-oxooctahydro-1H-inden-4-yl]-3-oxopropanoyl-CoA + CoA <=> (3aS,4S,5R,7aS)-5-Hydroxy-7a-methyl-1-oxooctahydro-1H-indene-4-carboxyl-CoA + Acetyl-CoA (R13479, EC 2.3.1.16). Catalysed by acetyl-CoA acyltransferase: fadI, fadA.
- 9-Carboxy-6-methyl-3,7-dioxononanoyl-CoA <=> 7-Carboxy-4-methyl-5-oxoheptanoyl-CoA. 9-Carboxy-6-methyl-3,7-dioxononanoyl-CoA + CoA <=> 7-Carboxy-4-methyl-5-oxoheptanoyl-CoA + Acetyl-CoA (R13483, EC 2.3.1.16). Catalysed by acetyl-CoA acyltransferase: fadI, fadA.

[Other genes on the map]
- N643_12860: 5-keto-4-deoxyuronate isomerase [K01815; EC 5.3.1.17]
- N643_09870: trimethylamine N-oxide reductase cytochrome [K03532]
- N643_16885: trimethylamine N-oxide reductase cytochrome [K03532]
- N643_09860: molecular chaperone TorD [K03533]
- torD (N643_16875): chaperone protein TorD [K03533]
- N643_11255: 2Fe-2S ferredoxin [K04755]

[Modules complete in this genome]
- Pentose phosphate pathway (Pentose phosphate cycle) (M00004)
- Pentose phosphate pathway, oxidative phase, glucose-6P => ribulose-5P (M00006)
- Pentose phosphate pathway, non-oxidative phase, fructose-6P => ribose-5P (M00007)
- Entner-Doudoroff pathway, glucose-6P => glyceraldehyde-3P + pyruvate (M00008)
- Assimilatory sulfate reduction, sulfate => H2S (M00176)
- Ascorbate degradation, ascorbate => D-xylulose-5P (M00550)
- Dissimilatory nitrate reduction, nitrate => ammonia (M00530)
- Galacturonate degradation, bacteria, galacturonate => pyruvate + glyceraldehyde-3P (M00631)
- Phosphate acetyltransferase-acetate kinase pathway, acetyl-CoA => acetate (M00579)
- CAM (Crassulacean acid metabolism), dark (M00168)
- Lysine degradation, bacteria, L-lysine => succinate (M00956)
- Methylcitrate cycle (M00982)
